Path2Models BMID000000141268: Lysine degradation
Organism: Methanosphaera stadtmanae (strain ATCC 43021 / DSM 3091 / JCM 11832 / MCB-3)
2 reactions and 2 genes.
The model assigns no subsystems; reactions are grouped by the KEGG pathway of their KEGG reaction, so a group may be only a fragment of its pathway. Arrows are two-way because the pipeline did not curate directions.

1. Acetyl-CoA:acetyl-CoA C-acetyltransferase (MNXR341_i), EC 2.3.1.16, 2.3.1.9
   CoA + acetoacetyl-CoA(4-) ⇌ 2 acetyl-CoA(4-)  (intracellular)
   Genes: MSP_RS00575 [Msp_0116]

2. (S)-3-Hydroxybutanoyl-CoA:NAD+ oxidoreductase (MNXR2899_i), EC 1.1.1.157, 1.1.1.211, 1.1.1.35
   H(+) + NADH(2-) + acetoacetyl-CoA(4-) ⇌ (S)-3-hydroxybutanoyl-CoA(4-) + NAD(+)  (intracellular)
   Genes: MSP_RS03605 [Msp_0718]